Vitamin B2 metabolism in Anaerobaculum hydrogeniformans OS1, ATCC BAA-1850
Subsystem of AGORA 1.03 Anaerobaculum hydrogeniformans OS1, ATCC BAA-1850, a genome-scale metabolic model of Anaerobaculum hydrogeniformans OS1, ATCC BAA-1850. It holds 10 reactions and 6 genes.

1. 3,4-Dihydroxy-2-butanone-4-phosphate synthase, EC 4.1.99.12
   D-ribulose 5-phosphate(2-) -> 3,4-dihydroxy-2-butanone 4-phosphate + Formate + H+  (cytosol)
   Genes: 592015.5.peg.656

2. riboflavin synthase, EC 2.5.1.78, 2.5.1.9
   4-(1-D-Ribitylamino)-5-aminouracil + 3,4-dihydroxy-2-butanone 4-phosphate -> 6,7-Dimethyl-8-(1-D-ribityl)lumazine + 2 H2O + phosphate  (cytosol)
   Genes: 592015.5.peg.655

3. riboflavin synthase, EC 2.5.1.9
   2 6,7-Dimethyl-8-(1-D-ribityl)lumazine -> 4-(1-D-Ribitylamino)-5-aminouracil + Riboflavin  (cytosol)
   Genes: 592015.5.peg.657

4. Riboflavin Kinase, EC 2.7.1.26
   ATP + Riboflavin -> ADP + FMN + H+  (cytosol)
   Genes: 592015.5.peg.530

5. FMN Adenylyltransferase, EC 2.7.7.2
   ATP + FMN + H+ -> FAD + Diphosphate  (cytosol)
   Genes: 592015.5.peg.530

6. GTP cyclohydrolase II
   GTP + 3 H2O -> 2,5-Diamino-6-hydroxy-4-(5-phosphoribosylamino)-pyrimidine + Formate + 2 H+ + Diphosphate  (cytosol)
   Genes: 592015.5.peg.656

7. diaminohydroxyphosphoribosylaminopyrimidine deaminase
   2,5-Diamino-6-hydroxy-4-(5-phosphoribosylamino)-pyrimidine + H2O + H+ -> 5-Amino-6-(5-phosphoribosylamino)uracil + Ammonium  (cytosol)
   Genes: 592015.5.peg.658

8. 5-amino-6-(5-phosphoribosylamino)uracil reductase, EC 1.1.1.193
   5-Amino-6-(5-phosphoribosylamino)uracil + H+ + NADPH -> 5-Amino-6-(5-phosphoribitylamino)uracil + NADP+  (cytosol)
   Genes: 592015.5.peg.658

9. pyrimidine phosphatase, EC 3.1.3.-, 3.1.3.104
   5-Amino-6-(5-phosphoribitylamino)uracil + H2O -> 4-(1-D-Ribitylamino)-5-aminouracil + phosphate  (cytosol)

10. GTP diphosphokinase, EC 2.7.6.5
   ATP + GTP -> AMP + Guanosine 3-diphosphate 5-triphosphate + H+  (cytosol)
   Genes: 592015.5.peg.1129

Genes: 592015.5.peg.658, 592015.5.peg.656, 592015.5.peg.530, 592015.5.peg.1129, 592015.5.peg.655, 592015.5.peg.657